Acarbose and validamycin biosynthesis - Leclercia sp. W6
KEGG pathway ley00525
Organism: Leclercia sp. W6 (Prokaryotes > Bacteria > Enterobacteria > Leclercia)
The steps and any description are KEGG's general ones. This genome's genes are matched to them by orthology.
Class: Metabolism > Biosynthesis of other secondary metabolites

Reactions
  D-Glucose 1-phosphate => dTDP-glucose. dTTP + D-Glucose 1-phosphate <=> Diphosphate + dTDP-glucose (R02328, EC 2.7.7.24). Catalysed by glucose-1-phosphate thymidylyltransferase: rfbA (DVA43_02800).
  dTDP-glucose => dTDP-4-oxo-6-deoxy-D-glucose. dTDP-glucose <=> dTDP-4-oxo-6-deoxy-D-glucose + H2O (R06513, EC 4.2.1.46). Catalysed by dTDP-glucose 4,6-dehydratase: rfbB (DVA43_02795).
